SRR9220455.asm1 (Gibbons-Lab/2021_microbiome_course_data): Threonine and Lysine Metabolism
Organism: an organism or community that the file does not name
18 reactions and 31 genes.
The model file names no subsystems; reactions are grouped by the subsystem or pathway that their identifiers have in BiGG, VMH, KEGG or MetaCyc, so a group may be only a fragment of its pathway.

1. Aminopropanol dehydrogenase reversible, EC 1.1.1.75, 2.3.1.37
   Aminoacetone + H+ + NADH <-> 1-Aminopropan-2-ol + NAD+  (cytosol)
   Genes: k141_36_80

2. Aspartate kinase, EC 2.7.2.4
   L-Aspartate + ATP <-> 4-Phospho-L-aspartate + ADP  (cytosol)
   Genes: k141_33_20 or k141_36_73 or k141_89_179

3. Aspartate-semialdehyde dehydrogenase, EC 1.2.1.11
   L-Aspartate 4-semialdehyde + NADP+ + Phosphate <-> 4-Phospho-L-aspartate + H+ + NADPH  (cytosol)
   Genes: k141_102_69 or k141_34_100

4. L-allo-threonine dehydrogenase, EC 1.1.1.381
   L-Allo-threonine + NADP+ <-> L-2-Amino-3-oxobutanoate + H+ + NADPH  (cytosol)
   Genes: k141_30_8

5. Homoserine dehydrogenase (NADPH), EC 1.1.1.3
   L-Homoserine + NADP+ <-> L-Aspartate 4-semialdehyde + H+ + NADPH  (cytosol)
   Genes: k141_36_73 or k141_89_179

6. Dihydrodipicolinate synthase
   L-Aspartate 4-semialdehyde + Pyruvate -> 2,3-Dihydrodipicolinate + 2 H2O + H+  (cytosol)
   Genes: k141_102_212

7. Dihydrodipicolinate reductase (NADPH), EC 1.3.1.26
   2,3-Dihydrodipicolinate + H+ + NADPH -> NADP+ + 2,3,4,5-Tetrahydrodipicolinate  (cytosol)
   Genes: k141_89_207

8. Tetrahydrodipicolinate succinylase, EC 2.3.1.117
   H2O + Succinyl-CoA + 2,3,4,5-Tetrahydrodipicolinate -> CoA + N-Succinyl-2-L-amino-6-oxoheptanedioate  (cytosol)
   Genes: k141_109_58 or k141_89_336

9. Succinyldiaminopimelate transaminase, EC 2.6.1.17
   2-Oxoglutarate + N-Succinyl-LL-2,6-diaminoheptanedioate <-> L-Glutamate + N-Succinyl-2-L-amino-6-oxoheptanedioate  (cytosol)
   Genes: k141_102_115 or k141_124_40 or k141_22_140 or k141_27_20 or k141_28_222 or k141_34_174 or k141_65_506

10. Homoserine kinase, EC 2.7.1.39
   ATP + L-Homoserine -> ADP + H+ + O-Phospho-L-homoserine  (cytosol)
   Genes: k141_89_180

11. Threonine synthase, EC 4.2.3.1
   H2O + O-Phospho-L-homoserine -> Phosphate + L-Threonine  (cytosol)
   Genes: k141_89_181

12. Threonine aldolase, EC 4.1.2.48, 4.1.2.5
   L-Threonine -> Acetaldehyde + Glycine  (cytosol)
   Genes: k141_102_289 or k141_31_13

13. Phospho-L-threonine phosphatase (periplasmic), EC 3.1.3
   H2O + L-Threonine O-3-phosphate -> Phosphate + L-Threonine  (periplasm)
   Genes: k141_122_166 or k141_33_50

14. Succinyl-diaminopimelate desuccinylase, EC 3.5.1.18
   H2O + N-Succinyl-LL-2,6-diaminoheptanedioate -> LL-2,6-Diaminoheptanedioate + Succinate  (cytosol)
   Genes: k141_102_205 or k141_65_283

15. Diaminopimelate epimerase, EC 5.1.1.7
   LL-2,6-Diaminoheptanedioate <-> Meso-2,6-Diaminoheptanedioate  (cytosol)
   Genes: k141_94_40

16. Diaminopimelate decarboxylase, EC 4.1.1.20
   Meso-2,6-Diaminoheptanedioate + H+ -> CO2 + L-Lysine  (cytosol)
   Genes: k141_65_332

17. Lysine decarboxylase, EC 4.1.1.18
   H+ + L-Lysine -> 1,5-Diaminopentane + CO2  (cytosol)
   Genes: k141_33_114 or k141_33_129 or k141_89_357

18. L-allo-Threonine Aldolase
   L-Allo-threonine -> Acetaldehyde + Glycine  (cytosol)
   Genes: k141_102_289 or k141_31_13